A KEGG organism pathway
Organism: Variovorax sp. PAMC26660 (Prokaryotes > Bacteria > Betaproteobacteria > Variovorax)
Genes are placed on KEGG's reference pathway by orthology. The organism may not use every step.
Only part of this genome's gene assignments is listed here.

Reactions:
Acetyl-CoA => Malonyl-CoA. ATP + Acetyl-CoA + HCO3- <=> ADP + Orthophosphate + Malonyl-CoA (R00742, EC 6.4.1.2). Catalysed by acetyl-CoA/propionyl-CoA/long-chain acyl-CoA carboxylase, biotin carboxylase, biotin carboxyl carrier protein: H7F35_10305.
Malonyl-CoA + Acyl-carrier protein => Malonyl-[acyl-carrier protein]. Malonyl-CoA + Acyl-carrier protein <=> CoA + Malonyl-[acyl-carrier protein] (R01626, EC 2.3.1.39). Catalysed by [acyl-carrier-protein] S-malonyltransferase: fabD (H7F35_19970).
Very-long-chain acyl-CoA => Very-long-chain alpha-carboxyacyl-CoA. ATP + Very-long-chain acyl-CoA + HCO3- <=> ADP + Orthophosphate + Very-long-chain alpha-carboxyacyl-CoA (R13256, EC 6.4.1.-). Catalysed by acetyl-CoA/propionyl-CoA/long-chain acyl-CoA carboxylase, biotin carboxylase, biotin carboxyl carrier protein: H7F35_10305.

The pathway described above: Mycolic acid biosynthesis - Variovorax sp. PAMC26660
KEGG pathway vaz00074
Class: Metabolism > Lipid metabolism

Mycolic acids are alpha-alkyl, beta-hydroxy long-chain fatty acids, which are essential components of the cell walls of mycobacteria and related bacteria such as Nocardia and Rhodococcus. The structures of mycolic acids are composed of a meromycolic chain and an alpha-branch. Functional groups and carbon chain lengths vary depending on the genus, species and strain levels of bacteria. Corynebacteria also synthesize mycolic acids, called corynomycolic acids, which are shorter and less modified than mycobacterial mycolic acids. In mycobacteria, the biosynthetic pathway starts with de novo synthesis and elongation of fatty acids by FAS I and FAS II, respectively. FAS II products undergo further elongation, desaturation and modification to produce meromycolic acids, while carboxylation of very-long-chain acyl-CoA further elongated by FAS I yields carboxyacyl-CoA (alpha-branch). Mycolic beta-ketoester formed by condensation of the activated meromycolic chain and the carboxylated acyl chain, upon reduction, leads to the mature mycolate, TMM (trehalose monomycolate). Mycolyltransferase (Ag85) then catalyzes the transfer of a mycolate from TMM to the cell wall arabinogalactan and to other TMMs to form mAGP and TDM (trehalose dimycolate), respectively.
